BH (cumbof/muODE): reductive monocarboxylic acid cycle
Organism: an organism or community that the file does not name
3 reactions and 3 genes.

1. propanoyl-CoA:formate C-propanoyltransferase (rxn04794_c0), EC 2.3.1.54
   CoA + 2-Oxobutyrate => Formate + Propionyl-CoA  (cytosol)

2. Acetyl-CoA:formate C-acetyltransferase (rxn00157_c0), EC 2.3.1.54
   Pyruvate + CoA => Formate + Acetyl-CoA  (cytosol)
   Genes: CP136423_1_2376 or CP136423_1_3093

3. pyruvate ferredoxin oxidoreductase (rxn05938_c0), EC 1.2.7.1
   H+ + CO2 + Acetyl-CoA + 2 Reducedferredoxin <=> Pyruvate + CoA + 2 Oxidizedferredoxin  (cytosol)
   Genes: CP136423_1_370